One subsystem of AGORA2 Lactobacillus acidophilus La 14, a genome-scale metabolic model of Lactobacillus acidophilus La 14, version 2.01: 4 reactions and 3 genes.
Reactions are grouped by the subsystem they have in other AGORA2 strains.

reaction | equation | compartment | EC | gene rule | PMID
Chloramphenicol Microbiota nitroreduction | Chloramphenicol + H+ + NADPH <-> H2O + NADP+ + Nitrosochloramphenicol | cytoplasm | - | 1314884.3.589.peg | -
Clonazepam Microbiota nitroreduction | Clonazepam + 3 H+ + 3 NADPH <-> 7-Aminoclonazepam + 2 H2O + 3 NADP+ | cytoplasm | - | 1314884.3.589.peg | -
B-Galactosidase (Lactulose), Extracellular | H2O + Lactulose -> D-Fructose + D-Galactose | extracellular | - | 1314884.3.1305_10.peg or 1314884.3.1400_10.peg | -
Nitrazepam Microbiota nitroreduction | 3 H+ + 3 NADPH + Nitrazepam, Benzalin, Neozepam <-> 7-Amino Nitrozepam + 2 H2O + 3 NADP+ | cytoplasm | - | 1314884.3.589.peg | -

Genes: 1314884.3.589.peg, 1314884.3.1305_10.peg, 1314884.3.1400_10.peg

Subsystem: Drug metabolism